Model Exported from COBRA Toolbox (hongzhonglu/yeast_GEM_multi_omics_analysis): Glycine, serine and threonine metabolism
Organism: Saccharomyces cerevisiae S288C
24 reactions and 20 genes.

- ATP + L-aspartate -> 4-phospho-L-aspartate + ADP in the cytoplasm. aspartate kinase, encoded by HOM3.
- 4-phospho-L-aspartate + H+ + NADPH -> L-aspartate 4-semialdehyde + NADP(+) + phosphate in the cytoplasm. aspartate-semialdehyde dehydrogenase, encoded by HOM2.
- H+ + L-aspartate 4-semialdehyde + NADH -> L-homoserine + NAD in the cytoplasm. homoserine dehydrogenase (NADH), encoded by HOM6.
- ATP + L-homoserine -> ADP + H+ + O-phospho-L-homoserine in the cytoplasm. homoserine kinase, encoded by THR1.
- H2O + O-phospho-L-homoserine -> L-threonine + phosphate in the cytoplasm. threonine synthase, encoded by THR4.
- L-threonine -> 2-oxobutanoate + ammonium in the cytoplasm. L-threonine deaminase, encoded by CHA1.
- H+ + L-aspartate 4-semialdehyde + NADPH -> L-homoserine + NADP(+) in the cytoplasm. homoserine dehydrogenase (NADP), encoded by HOM6.
- L-allothreonine + NADP(+) <-> H+ + L-2-amino-3-oxobutanoate + NADPH in the cytoplasm. L-allo-threonine dehydrogenase, encoded by ORA1.
- coenzyme A + L-2-amino-3-oxobutanoate -> acetyl-CoA + L-glycine in the cytoplasm. glycine C-acetyltransferase, no gene assigned.
- L-serine + THF <-> 5,10-methylenetetrahydrofolate + H2O + L-glycine in the cytoplasm. glycine hydroxymethyltransferase, encoded by SHM2. alternative MetaNetX ID MNXR124474 (PR #220)
- H+ + L-2-amino-3-oxobutanoate -> aminoacetone + carbon dioxide in the cytoplasm. L-2-amino-3-oxobutanoate decarboxylation (spontaneous), no gene assigned.
- aminoacetone + H2O + oxygen -> ammonium + hydrogen peroxide + methylglyoxal in the cytoplasm. Aminoacetone:oxygen oxidoreductase(deaminating)(flavin-containing), no gene assigned.
- L-serine + NADP(+) -> H+ + L-alpha-formylglycine + NADPH in the cytoplasm. L-serine dehydrogenase, encoded by ORA1.
- L-serine + THF <-> 5,10-methylenetetrahydrofolate + H2O + L-glycine in the cytoplasm. glycine hydroxymethyltransferase, encoded by SHM1. alternative MetaNetX ID MNXR124474 (PR #220)
- L-glycine + NAD + THF -> 5,10-methylenetetrahydrofolate + ammonium + carbon dioxide + NADH in the cytoplasm. glycine cleavage system, encoded by GCV3 and GCV1 and LPD1 and GCV2.
- dihydrolipoamide + NAD -> H+ + lipoamide + NADH in the cytoplasm. glycine-cleavage complex (lipoamide), encoded by (GCV3 and GCV1 and LPD1 and GCV2) or (KGD2 and LPD1 and KGD1).
- 3-phosphonato-D-glycerate(3-) + NAD -> 3-phospho-hydroxypyruvate + H+ + NADH in the cytoplasm. phosphoglycerate dehydrogenase, encoded by SER3 or SER33.
- 3-phospho-hydroxypyruvate + L-glutamate -> 2-oxoglutarate + 3-phospho-serine in the cytoplasm. phosphoserine transaminase, encoded by SER1.
- NAD + 2-hydroxyglutarate <-> 2-oxoglutarate + H+ + NADH in the cytoplasm. phosphoglycerate dehydrogenase, encoded by SER33 or SER3. metabolites observed in metabolomics data (PR #156)
- 3-phospho-serine + H2O -> L-serine + phosphate in the cytoplasm. phosphoserine phosphatase (L-serine), encoded by SER2.
- L-homocysteine + L-serine -> H2O + L-cystathionine in the cytoplasm. cystathionine beta-synthase, encoded by CYS4.
- L-serine -> ammonium + pyruvate in the cytoplasm. L-serine deaminase, encoded by CHA1.
- H2O + O-phospho-L-threonine -> L-threonine + phosphate in the cytoplasm. acid phosphatase / phosphotransferase, no gene assigned.
- H2O + O-phosphonatooxy-D-serine(2-) <-> phosphate + D-Serine in the cytoplasm. D-O-Phosphoserine phosphohydrolase, no gene assigned.

Genes: HOM3, HOM2, CYS4, GCV3, GCV1, LPD1, GCV2, SHM2, SHM1, KGD2, KGD1, HOM6, THR1, ORA1, CHA1, SER3, SER33, SER2, SER1, THR4